KBase model GCF_001412595.1: Biotin metabolism
Organism: Massilia sp. WG5
3 reactions and 6 genes.
The model file names no subsystems; reactions are grouped by the subsystem or pathway that their identifiers have in BiGG, VMH, KEGG or MetaCyc, so a group may be only a fragment of its pathway.

1. 6-Carboxyhexanoyl-CoA:L-alanine C-carboxyhexanoyltransferase (decarboxylating) (rxn02297_c0), EC 2.3.1.47
   L-Alanine + H+ + Pimeloyl-CoA → CoA + CO2 + 8-Amino-7-oxononanoate  (cytosol)
   Genes: AM586_RS22120 and AM586_RS00790 and AM586_RS16245

2. S-Adenosyl-L-methionine:8-amino-7-oxononanoate aminotransferase (rxn02312_c0), EC 2.6.1.62
   S-Adenosyl-L-methionine + 8-Amino-7-oxononanoate ⇌ 7-8-Diaminononanoate + S-Adenosyl-4-methylthio-2-oxobutanoate  (cytosol)
   Genes: AM586_RS11455 and AM586_RS00785

3. 7,8-Diaminononanoate:carbon-dioxide cyclo-ligase (rxn02277_c0), EC 6.3.3.3
   ATP + CO2 + 7-8-Diaminononanoate → ADP + Phosphate + 3 H+ + Dethiobiotin  (cytosol)
   Genes: AM586_RS00795

Genes: AM586_RS11455, AM586_RS00785, AM586_RS00795, AM586_RS22120, AM586_RS00790, AM586_RS16245